mutant_pgi (IdunBurgos/SteadierCom-Case-Studies), a genome-scale metabolic model of an organism or community that the file does not name: subsystems with one or two reactions
The model file names no subsystems; reactions are grouped by the subsystem or pathway that their identifiers have in BiGG, VMH, KEGG or MetaCyc, so a group may be only a fragment of its pathway.

Riboflavin metabolism
1. Acid phosphatase (FMN), EC 3.1.3.102, 3.1.3.2
   FMN + H2O => Phosphate + Riboflavin  (cytosol)
   Genes: yigB or cof or ybjI

type IV lipoteichoic acid biosynthesis (S. pneumoniae)
1. Choline exchange
   Choline =>  (extracellular space)

glycerol degradation I
1. Glycerol exchange
   Glycerol =>  (extracellular space)

C4 photosynthetic carbon assimilation cycle, NAD-ME type
1. L-Alanine exchange
   L-Alanine =>  (extracellular space)
2. L-Aspartate exchange
   L-Aspartate =>  (extracellular space)

C4 photosynthetic carbon assimilation cycle, NADP-ME type
1. Pyruvate exchange
   Pyruvate =>  (extracellular space)
2. L-Malate exchange
   L-Malate =>  (extracellular space)

Butanoate metabolism
1. HCO3 equilibration reaction, EC 4.2.1.1
   CO2 + H2O <=> H+ + Bicarbonate  (cytosol)
   Genes: can or cynT

Nucleotides and nucleic acids
1. Uricase, EC 1.7.3.3
   2 H2O + O2 + Urate => Allantoin + CO2 + Hydrogen peroxide  (cytosol)

Glycine, serine and threonine metabolism
1. Betaine-aldehyde dehydrogenase, EC 1.2.1.8
   Betaine aldehyde + H2O + NAD+ => Glycine betaine + 2 H+ + NADH  (cytosol)
   Genes: betB

Alternate Carbon and Nitrogen source, Amines and Polyamines Metabolism
1. Betaine-aldehyde dehydrogenase, EC 1.2.1.8
   Betaine aldehyde + H2O + NADP+ => Glycine betaine + 2 H+ + NADPH  (cytosol)
   Genes: betB

Sulfite metabolism
1. Cyanide sulfurtransferase, EC 2.8.1.1
   Hydrogen cyanide + Thiosulfate => H+ + Sulfite + Thiocyanate  (cytosol)
   Genes: glpE or ygaP or sseA

ROS Detoxification
1. Superoxide dismutase, EC 1.15.1.1
   2 H+ + 2 Superoxide anion => Hydrogen peroxide + O2  (cytosol)
   Genes: sodA or sodB
2. Catalase, EC 1.11.1.21, 1.11.1.6
   2 Hydrogen peroxide => 2 H2O + O2  (cytosol)
   Genes: katE or katG

superoxide radicals degradation
1. Superoxide dismutase, EC 1.15.1.1
   2 H+ + 2 Superoxide anion => Hydrogen peroxide + O2  (periplasm)
   Genes: sodC

gamma-butyrobetaine degradation I
1. Gamma-butyrobetaine exchange
   Gamma-butyrobetaine =>  (extracellular space)

Other Amino Acid Metabolism
1. Choline dehydrogenase, EC 1.1.1.1
   Choline + NAD+ => Betaine aldehyde + H+ + NADH  (cytosol)
   Genes: betA

Alternate Carbon
1. Trans-aconitate methyltransferase, EC 2.1.1.144
   Trans-Aconitate + S-Adenosyl-L-methionine => E-3-carboxy-2-pentenedioate 6-methyl ester + S-Adenosyl-L-homocysteine  (cytosol)
   Genes: tam
2. Aconitate isomerase (spontaneous), EC 5.3.3.7
   Trans-Aconitate <=> Cis-Aconitate  (cytosol)
   Genes: none (spontaneous)

Selenoamino acid metabolism
1. Selenophosphate synthase, EC 2.7.9.3
   ATP + H2O + Selenide => AMP + Phosphate + Selenophosphate  (cytosol)
   Genes: selD

sulfoquinovose degradation V
1. Isethionic acid exchange
   Isethionic acid =>  (extracellular space)

arsenic detoxification (mammals)
1. Arsenite exchange
   Arsenite =>  (extracellular space)

Cofactor and Prosthetic Group Metabolism
1. Hydrogen peroxide reductase (thioredoxin), EC 1.11.1.15, 1.11.1.16
   Hydrogen peroxide + Reduced thioredoxin => 2 H2O + Oxidized thioredoxin  (cytosol)
   Genes: (trxA and bcp) or btuE or (trxC and bcp)

Transport
1. DsbA protein reoxidation reaction (aerobic)
   Periplasmic protein disulfide isomerase I (reduced) [periplasm] + Ubiquinone-8 [cytosol] => Periplasmic protein disulfide isomerase I (oxidized) [periplasm] + Ubiquinol-8 [cytosol]
   Genes: dsbB and dsbA
2. DsbA protein reoxidation reaction (anaerobic)
   Periplasmic protein disulfide isomerase I (reduced) [periplasm] + Menaquinone 8 [cytosol] => Periplasmic protein disulfide isomerase I (oxidized) [periplasm] + Menaquinol 8 [cytosol]
   Genes: dsbB and dsbA

Iron uptake and metabolism
1. Flavodoxin reductase (NADPH)
   2 Flavodoxin semi oxidized + NADPH => 2 Flavodoxin reduced + H+ + NADP+  (cytosol)
   Genes: (fpr and fldB) or (fpr and fldA)

Benzoate degradation
1. 3-oxoadipyl-CoA thiolase, EC 2.3.1.16, 2.3.1.174
   CoA + 3-Oxoadipyl-CoA => Acetyl-CoA + Succinyl-CoA  (cytosol)
   Genes: paaJ

Glutathione metabolism
1. Glutathione peridoxase, EC 1.11.1.9
   2 Reduced glutathione + Hydrogen peroxide => Oxidized glutathione + 2 H2O  (cytosol)
   Genes: btuE